AGORA2 Campylobacter coli RM2228: Exchange/demand reaction
Organism: Campylobacter coli RM2228
131 reactions and 106 genes.

1. Demand for ATP, Cytosolic
   ATP + Water -> ADP + proton + hydrogenphosphate  (cytosol)

2. DNA replication
   -> DNA replication  (cytosol)
   Genes: CCO_RS01185 and unknown gene and CCO_RS07645 and unknown gene and (WP_002779424.1 or CCO_RS07820) and unknown genes and FOC43_RS07030 [WP_002779410.1] and unknown gene and (CCO_RS07650 or WP_002779380.1) and CCO_RS07640 and unknown gene and (CCO_RS03555 or WP_002779629.1 or CCO_RS08895 or FOC43_RS02270 [WP_002777084.1]) and unknown gene and CCO_RS01025 and (gyrA [WP_002779062.1] or CCO_RS06400) and CCO_RS03130 and (dnaG [WP_002778871.1] or CCO_RS05865 or CCO_RS06905) and unknown genes

3. Protein biosynthesis
   -> Protein biosynthesis  (cytosol)
   Genes: CCO_RS07795 and CCO_RS04450 and CCO_RS00855 and CCO_RS06005 and CCO_RS07330 and CCO_RS07775 and (CCO_RS07930 or fmt [WP_002779405.1]) and CCO_RS07750 and CCO_RS07730 and CCO_RS03065 and CCO_RS00145 and CCO_RS08405 and CCO_RS01095 and CCO_RS08055 and CCO_RS07765 and CCO_RS02360 and CCO_RS01335 and CCO_RS05005 and CCO_RS07800 and CCO_RS07725 and CCO_RS08120 and CCO_RS07770 and CCO_RS08020 and CCO_RS05010 and CCO_RS03625 and CCO_RS07760 and CCO_RS02955 and CCO_RS01065 and CCO_RS04690 and CCO_RS01580 and CCO_RS03550 and CCO_RS03850 and CCO_RS04960 and CCO_RS08500 and CCO_RS08495 and CCO_RS03560 and CCO_RS07335 and CCO_RS01240 and CCO_RS04945 and CCO_RS05100 and CCO_RS03630 and CCO_RS03030 and CCO_RS00670 and unknown gene and CCO_RS00330 and CCO_RS08045 and CCO_RS08490 and CCO_RS07785 and CCO_RS08505 and CCO_RS08050 and CCO_RS00490 and CCO_RS01045 and unknown gene and CCO_RS07745 and CCO_RS07780 and CCO_RS07720 and CCO_RS00025 and CCO_RS00805 and unknown gene and CCO_RS03455 and CCO_RS07790 and CCO_RS07500 and CCO_RS03960 and CCO_RS03955 and CCO_RS09455 and CCO_RS05385 and CCO_RS07755 and (CCO_RS06760 or WP_002779244.1) and CCO_RS08480 and CCO_RS07805 and unknown gene and CCO_RS08125 and CCO_RS07740 and CCO_RS02700 and CCO_RS07735 and CCO_RS00030 and CCO_RS06010

4. RNA transcription
   -> RNA transcription  (cytosol)
   Genes: CCO_RS01565 and (rnc [WP_002778874.1] or CCO_RS05850) and CCO_RS00725 and CCO_RS08485 and unknown genes and CCO_RS01050 and CCO_RS08065 and unknown gene and (rpoD [WP_002778994.1] or CCO_RS06550) and (rnpA [WP_002776865.1] or CCO_RS00325) and unknown gene and CCO_RS04640

Boundary reactions, cytosol, leaves the system: 4-Hydroxy-benzyl alcohol; 5-deoxyribose; 5-Methylthio-D-ribose; S-Adenosyl-4-methylthio-2-oxobutanoate; Sodium; Biotin; 5-Deoxyadenosine; [ThiS protein].

Boundary reactions, cytosol, both ways: 4,5-dihydroxy-2,3-pentanedione; Produced biomass; Sulfur; Thiocarboxy-[ThiS protein].

Boundary reactions, extracellular space, both ways: (S)-propane-1,2-diol; 2-Demethylmenaquinone 8; 7-Aminoclonazepam; chenodeoxycholate; Acetate; Adenine; 2-Oxoglutarate; L-alanyl-L-aspartate; L-alanyl-L-glutamine; L-alanyl-L-glutamate; L-alanylglycine; L-alanyl-L-histidine; L-alanyl-L-leucine; L-alanyl-L-threonine; 7-Amino Nitrozepam; L-asparagine; arsenite; arsenate; L-aspartate; Biotin; benzoate; Benzamide; calcium(2+); Cadmium; L-cysteinylglycine; Chloramphenicol; Cholate; Chloride; Carbon dioxide; Co2+; Cu2+; L-cysteine; Clonazepam; deoxycholic acid; laurate; glycochenodeoxycholate; Dimethyl sulfide; Dimethyl sulfoxide; Fe2+; Fe3+; Ferrichrome; L-fucose; Fumarate; D-Galactose; glycolaldehyde; glycocholate; D-glucose; L-glutamine; L-glutamate; Glycine; Glycyl-L-asparagine; Glycyl-L-aspartate; Gly-Cys; Glycyl-L-glutamine; Glycyl-L-glutamate; Glycylleucine; Glycyl-L-methionine; Glycylphenylalanine; Glycylproline; Glycyl-L-tyrosine; proton; Water; Hydrogen sulfide; Hg2+; L-isoleucine; potassium; D-lactate; L-lactate; L-leucine; L-malate; methanol; D-Methionine; L-methionine; L-methionyl-L-alanine; L-methionine-R-sulfoxide; L-Methionine Sulfoxide; magnesium; Mn2+; Menaquinone 8; Sodium; Nicotinate; Nicotinamide; Nitrosochloramphenicol; Ammonium; NMN; Nitrite; Nitrate; Nitrazepam, Benzalin, Neozepam; O2; oxalate(2-); Lead; p-Cresol; Protoheme; hydrogenphosphate; Pimelate; (R)-Pantothenate; Propionate; Diphosphate; L-proline; Pyruvate; Riboflavin; L-serine; sulfate; Spermidine; Succinate; Taurine; taurocholate; taurochenodeoxycholate; Taurodeoxycholic acid; Thiamin; trimethylamine; Trimethylamine N-oxide; tetradecanoate (n-C14:0); L-valine; Zinc.

Genes: CCO_RS01185, CCO_RS07645, WP_002779424.1, CCO_RS07820, FOC43_RS07030, CCO_RS07650, WP_002779380.1, CCO_RS07640, CCO_RS03555, WP_002779629.1, CCO_RS08895, FOC43_RS02270, CCO_RS01025, gyrA, CCO_RS06400, CCO_RS03130, dnaG, CCO_RS05865, CCO_RS06905, CCO_RS07795, CCO_RS04450, CCO_RS00855, CCO_RS06005, CCO_RS07330, CCO_RS07775, CCO_RS07930, fmt, CCO_RS07750, CCO_RS07730, CCO_RS03065, CCO_RS00145, CCO_RS08405, CCO_RS01095, CCO_RS08055, CCO_RS07765, CCO_RS02360, CCO_RS01335, CCO_RS05005, CCO_RS07800, CCO_RS07725, CCO_RS08120, CCO_RS07770, CCO_RS08020, CCO_RS05010, CCO_RS03625, CCO_RS07760, CCO_RS02955, CCO_RS01065, CCO_RS04690, CCO_RS01580, CCO_RS03550, CCO_RS03850, CCO_RS04960, CCO_RS08500, CCO_RS08495, CCO_RS03560, CCO_RS07335, CCO_RS01240, CCO_RS04945, CCO_RS05100, CCO_RS03630, CCO_RS03030, CCO_RS00670, CCO_RS00330, CCO_RS08045, CCO_RS08490, CCO_RS07785, CCO_RS08505, CCO_RS08050, CCO_RS00490, CCO_RS01045, CCO_RS07745, CCO_RS07780, CCO_RS07720, CCO_RS00025, CCO_RS00805, CCO_RS03455, CCO_RS07790, CCO_RS07500, CCO_RS03960, CCO_RS03955, CCO_RS09455, CCO_RS05385, CCO_RS07755, CCO_RS06760, WP_002779244.1, CCO_RS08480, CCO_RS07805, CCO_RS08125, CCO_RS07740, CCO_RS02700, CCO_RS07735, CCO_RS00030, CCO_RS06010, CCO_RS01565, rnc, CCO_RS05850, CCO_RS00725, CCO_RS08485, CCO_RS01050, CCO_RS08065, rpoD, CCO_RS06550, rnpA, CCO_RS00325, CCO_RS04640